Path2Models BMID000000141682: Biosynthesis of vancomycin group antibiotics
Organism: Leptospira biflexa serovar Patoc (strain Patoc 1 / Ames)
1 reaction and 2 genes.
The model assigns no subsystems; reactions are grouped by the KEGG pathway of their KEGG reaction, so a group may be only a fragment of its pathway. Arrows are two-way because the pipeline did not curate directions.

1. dTDPglucose 4,6-hydro-lyase, EC 4.2.1.46
   H2O + dTDP-4-dehydro-6-deoxy-alpha-D-glucose <=> dTDP-alpha-D-glucose  (intracellular)
   Genes: LBF_1986 or LBF_3120